Tyrosine metabolism in Clostridium botulinum E1 str. 'BoNT E Beluga'
Subsystem of AGORA 1.03 Clostridium botulinum E1 str. 'BoNT E Beluga', a genome-scale metabolic model of Clostridium botulinum E1 str. 'BoNT E Beluga'. It holds 6 reactions and 9 genes.

reaction | equation | compartment | EC | gene rule | PMID
34DHOXPEGOX: 3, 4-Dihydroxyphenylethyleneglycol:NAD+ Oxidoreductase | 3,4-Dihydroxymandelaldehyde + H+ + NADH <-> 3,4-Dihydroxyphenylethyleneglycol + NAD+ | cytosol | 1.1.1.1 | g.2143.peg.1096 or g.2143.peg.3080 or g.2143.peg.3040 or g.2143.peg.216 or g.2143.peg.1967 | -
5C2O3EDDC: 5 carboxy 2 oxohept 3 enedioate decarboxylation | 5-Carboxy-2-oxohept-3-enedioate + H+ -> 2-Hydroxyhepta-2-4-dienedioate + CO2 | cytosol | - | g.2143.peg.709 | -
L_AROND: Arogenate dehydrogenase (NAD+) | L-Arogenate + NAD+ <-> CO2 + NADH + L-tyrosine | cytosol | - | 536233.3.peg.365 | -
TYRTA: Tyrosine Transaminase | 2-Oxoglutarate + L-tyrosine <-> 3-(4-hydroxyphenyl)pyruvate + L-glutamate(1-) | cytosol | 2.6.1.1, 2.6.1.5, 2.6.1.57 | 536233.3.peg.706 | -
PPND: prephenate dehydrogenase | NAD+ + Prephenate -> 3-(4-hydroxyphenyl)pyruvate + CO2 + NADH | cytosol | 1.3.1.12 | 536233.3.peg.365 | -
PPND2: PrephenateNADP+ oxidoreductase(decarboxylating) | NADP+ + Prephenate -> 3-(4-hydroxyphenyl)pyruvate + CO2 + NADPH | cytosol | 1.3.1.13 | g.2143.peg.2628 | -

Genes: g.2143.peg.1096, g.2143.peg.3080, g.2143.peg.3040, g.2143.peg.216, g.2143.peg.1967, g.2143.peg.709, 536233.3.peg.365, g.2143.peg.2628, 536233.3.peg.706